Purine metabolism in an organism or community that the file does not name
Subsystem of 1496.3125.PATRIC.KEGGprot.bhi (csbl/cdifficile_diet_interactions), a genome-scale metabolic model of an organism or community that the file does not name. It holds 72 reactions and 86 genes.
The model file names no subsystems; reactions are grouped by the subsystem or pathway that their identifiers have in BiGG, VMH, KEGG or MetaCyc, so a group may be only a fragment of its pathway.
Identifiers like cdf:CD630_27440 are KEGG genes, often of other species, which seem to stand in for this genome's matching genes.

1. Gtp Diphosphokinase (rxn33193_c), EC 2.7.6.5
   ATP + GTP ⇌ Guanosine 5'-triphosphate,3'-diphosphate + AMP + 2 H+  (cytosol)
   Genes: cdf:CD630_27440 or lai:LAC30SC_07970 or aqt:FN924_06445 or cdf:CD630_03450

2. Guanosine-5'-Triphosphate,3'-Diphosphate Pyrophosphatase (rxn33412_c), EC 3.6.1.11, 3.6.1.40
   H2O + Guanosine 5'-triphosphate,3'-diphosphate → Phosphate + H+ + Guanosine 3',5'-bis(diphosphate)  (cytosol)
   Genes: tid:Thein_0147 or cdf:CD630_34910

3. Guanosine-3',5'-bis(diphosphate) 3'-pyrophosphohydrolase (rxn33062_c), EC 3.1.7.2
   Guanosine 3',5'-bis(diphosphate) + H2O → PPi + GDP  (cytosol)
   Genes: cdf:CD630_27440

4. 5'-Nucleotidase (rxn31973_c), EC 3.1.3.5
   H2O + AMP → Adenosine + Phosphate  (cytosol)
   Genes: caqu:CAQU_08040 or tco:Theco_1499 or cdc:CD196_2377 or cck:Ccar_23420 or panc:E2636_11675

5. Purine Nucleoside Phosphorylase (rxn30188_c), EC 2.4.2.1
   Phosphate + Adenosine ⇌ Adenine + Ribose 1-phosphate  (cytosol)
   Genes: cdf:CD630_16600 or cdc:CD196_1084 or ols:Olsu_1422

6. ADENPRIBOSYLTRAN-RXN (rxn38024_c), EC 2.4.2.7, 2.4.2.8
   PRPP + Adenine → PPi + AMP + H+  (cytosol)
   Genes: cdf:CD630_26910 or syf:Synpcc7942_2454 or cdf:CD630_27450 or cdc:CD196_3045

7. Adenine aminohydrolase (rxn00926_c), EC 3.5.4.2
   H2O + H+ + Adenine ⇌ NH3 + HYXN  (cytosol)
   Genes: cdc:CD196_1740

8. Hypoxanthine:Nad+ Oxidoreductase (rxn32917_c), EC 1.17.1.4
   HYXN + H2O + NAD ⇌ NADH + H+ + XAN  (cytosol)
   Genes: mta:Moth_1999 or bsu:BSU32510 or ssm:Spirs_2729 or rob:CK5_30690 or sgp:SpiGrapes_1153

9. Xanthine Dehydrogenase (rxn31779_c), EC 1.1.1.204, 1.17.1.4
   XAN + H2O + NAD ⇌ Urate + NADH + H+  (cytosol)
   Genes: mta:Moth_1999 or bsu:BSU32510 or ssm:Spirs_2729 or rob:CK5_30690 or sgp:SpiGrapes_1153

10. Urate,Nadh:Oxygen Oxidoreductase (5-Hydroxyisourate Forming) (rxn16356_c), EC 1.14.13.113
   NADH + O2 + H+ + Urate → 5-Hydroxyisourate + H2O + NAD  (cytosol)
   Genes: kgy:EHF36_08190

11. Xmp:Pyrophosphate Phosphoribosyltransferase (rxn33365_c), EC 2.4.2.22, 2.4.2.8
   PRPP + XAN → XMP + PPi + H+  (cytosol)
   Genes: esg:EsVE80_15250 or cdf:CD630_23300 or cdf:CD630_26910 or cdc:CD196_3045

12. Xanthosine 5'-Phosphate Phosphohydrolase (rxn33762_c), EC 3.1.3.5
   H2O + XMP → Xanthosine + Phosphate  (cytosol)
   Genes: caqu:CAQU_08040 or tco:Theco_1499 or cdc:CD196_2377 or cck:Ccar_23420 or panc:E2636_11675

13. RXN0-363 (rxn32246_c), EC 3.2.2.1, 3.2.2.8
   H2O + Xanthosine ⇌ D-Ribose + XAN  (cytosol)
   Genes: cdc:CD196_1605

14. Xanthosine:Orthophosphate Ribosyltransferase (rxn33382_c), EC 2.4.2.-, 2.4.2.1
   XAN + Ribose 1-phosphate → Phosphate + Xanthosine  (cytosol)
   Genes: cdf:CD630_16600 or cdc:CD196_1084 or ols:Olsu_1422

15. Gmp Synthetase (rxn27919_c), EC 6.3.4.1, 6.3.5.2
   ATP + NH3 + XMP → PPi + AMP + 3 H+ + GMP  (cytosol)
   Genes: cdc:CD196_0211

16. 5'-AMP nucleotidase (rxn30908_c), EC 3.1.3.5
   H2O + GMP ⇌ Guanosine + Phosphate  (cytosol)
   Genes: caqu:CAQU_08040 or tco:Theco_1499 or cdc:CD196_2377 or cck:Ccar_23420 or panc:E2636_11675

17. Guanosine ribohydrolase (rxn15229_c), EC 3.2.2.1
   H2O + Guanosine ⇌ Guanine + beta-D-Ribofuranose  (cytosol)
   Genes: cdc:CD196_1605

18. Diphosphate 5-Phospho-Alpha-D-Ribosyltransferase (rxn32386_c), EC 2.4.2.22, 2.4.2.7, 2.4.2.8
   Guanine + PRPP → GMP + PPi + H+  (cytosol)
   Genes: esg:EsVE80_15250 or cdf:CD630_23300 or cdf:CD630_26910 or syf:Synpcc7942_2454 or cdf:CD630_27450 or cdc:CD196_3045

19. Guanylate Kinase (rxn32176_c), EC 2.7.4.8
   ATP + H+ + GMP ⇌ ADP + GDP  (cytosol)
   Genes: cdf:CD630_25880

20. Purine Nucleoside Phosphorylase (rxn30189_c), EC 2.4.2.1, 2.4.2.15
   Guanine + Ribose 1-phosphate → Phosphate + Guanosine  (cytosol)
   Genes: cdf:CD630_16600 or cdc:CD196_1084 or ols:Olsu_1422

21. Guanine Deaminase (rxn33256_c), EC 3.5.4.3
   H2O + H+ + Guanine → NH3 + XAN  (cytosol)
   Genes: cdc:CD196_1585

22. Deoxyguanosine:orthophosphate ribosyltransferase (rxn01446_c), EC 2.4.2.1, 2.4.2.4
   Guanine + deoxyribose-1-phosphate → Phosphate + Deoxyguanosine  (cytosol)
   Genes: cdc:CD196_1084 or ols:Olsu_1422

23. Inosinase (rxn37600_c), EC 3.2.2.1, 3.2.2.2
   H2O + Inosine ⇌ HYXN + beta-D-Ribofuranose  (cytosol)
   Genes: cdc:CD196_1605

24. Inosine:Phosphate Alpha-D-Ribosyltransferase (rxn01358_c), EC 2.4.2.1, 2.4.2.15
   HYXN + Ribose 1-phosphate → Phosphate + Inosine  (cytosol)
   Genes: cdf:CD630_16600 or cdc:CD196_1084 or ols:Olsu_1422

25. 5'-AMP nucleotidase (rxn30907_c), EC 3.1.3.5, 3.1.3.99
   H2O + IMP ⇌ Inosine + Phosphate  (cytosol)
   Genes: caqu:CAQU_08040 or tco:Theco_1499 or cdc:CD196_2377 or cck:Ccar_23420 or panc:E2636_11675

26. Adenosine Deaminase (rxn31942_c), EC 3.5.4.4
   H2O + H+ + Adenosine ⇌ NH3 + Inosine  (cytosol)
   Genes: cdc:CD196_1666

27. Hypoxanthine Phosphoribosyltransferase (rxn32969_c), EC 2.4.2.8
   PRPP + HYXN → PPi + H+ + IMP  (cytosol)
   Genes: cdf:CD630_26910 or cdc:CD196_3045

28. ADENYLOSUCCINATE-SYNTHASE-RXN (rxn27686_c), EC 6.3.4.4
   L-Aspartate + IMP + GTP → GDP + Adenylosuccinate + Phosphate + 2 H+  (cytosol)
   Genes: cdc:CD196_3468

29. 6-N-(1,2-dicarboxyethyl)AMP AMP-lyase (rxn27708_c), EC 4.3.2.2
   Adenylosuccinate ⇌ AMP + Fumarate  (cytosol)
   Genes: cdc:CD196_1197

30. 6-N-(1,2-Dicarboxyethyl)Amp Amp-Lyase (rxn35698_c), EC 4.3.2.2
   SAICAR ⇌ Fumarate + AICAR  (cytosol)
   Genes: cdc:CD196_1197

31. 10-Formyltetrahydrofolate:5'-phosphoribosyl-5-amino-4- (rxn27692_c), EC 2.1.2.3
   10-Formyltetrahydrofolate + AICAR ⇌ FAICAR + Tetrahydrofolate  (cytosol)
   Genes: cdc:CD196_0790 or lld:P620_08300 or cdc:CD196_0233

32. Phosphoribosylglycinamide Formyltransferase (rxn32750_c), EC 2.1.2.2
   10-Formyltetrahydrofolate + GAR ⇌ H+ + Tetrahydrofolate + N-Formyl-GAR  (cytosol)
   Genes: cdf:CD630_02220

33. Phosphoribosylformylglycinamidine Synthase (rxn32174_c), EC 6.3.5.3
   N-Formyl-GAR + H2O + ATP + L-Glutamine → ADP + Phosphate + L-Glutamate + H+ + 5'-Phosphoribosylformylglycinamidine  (cytosol)
   Genes: cdc:CD196_0235 or hco:LOKO_01542

34. Phosphoribosylformylglycinamidine Cyclo-Ligase (rxn32851_c), EC 6.3.3.1
   5'-Phosphoribosylformylglycinamidine + ATP ⇌ AIR + ADP + Phosphate + H+  (cytosol)
   Genes: bpro:PMF13cell1_05378 or clt:CM240_2724 or erm:EYR00_11420 or cdc:CD196_0231

35. IMP 1,2-hydrolase (decyclizing) (rxn30710_c), EC 2.1.2.3, 3.5.4.10
   FAICAR → H2O + IMP  (cytosol)
   Genes: cdc:CD196_0790 or lld:P620_08300 or cdc:CD196_0233

36. IMP dehydrogenase (rxn27944_c), EC 1.1.1.205
   H2O + NAD + IMP ⇌ NADH + H+ + XMP  (cytosol)
   Genes: cdf:CD630_23350 or mfs:MFS40622_0148 or nir:NSED_00660 or mru:mru_1208 or mka:MK1600

37. GMP synthase (rxn38134_c), EC 6.3.5.2
   H2O + ATP + L-Glutamine + XMP → PPi + AMP + L-Glutamate + 3 H+ + GMP  (cytosol)
   Genes: cdc:CD196_0211

38. Deoxyinosine:orthophosphate ribosyltransferase (rxn01985_c), EC 2.4.2.1, 2.4.2.4
   HYXN + deoxyribose-1-phosphate → Deoxyinosine + Phosphate  (cytosol)
   Genes: cdc:CD196_1084 or ols:Olsu_1422

39. Deoxyadenosine Aminohydrolase (rxn32204_c), EC 3.5.4.4
   H2O + H+ + Deoxyadenosine ⇌ NH3 + Deoxyinosine  (cytosol)
   Genes: cdc:CD196_1666

40. N-Ribosyladenine Ribohydrolase (rxn37586_c), EC 3.2.2.1, 3.2.2.7
   H2O + Adenosine ⇌ Adenine + beta-D-Ribofuranose  (cytosol)
   Genes: cdc:CD196_1605

41. Deoxyadenosine:orthophosphate ribosyltransferase (rxn01859_c), EC 2.4.2.1
   Adenine + deoxyribose-1-phosphate → Phosphate + Deoxyadenosine  (cytosol)
   Genes: cdc:CD196_1084 or ols:Olsu_1422

42. 2'-Deoxyadenosine 5'-monophosphate phosphohydrolase (rxn33474_c), EC 3.1.3.5
   dAMP + H2O → Deoxyadenosine + Phosphate  (cytosol)
   Genes: caqu:CAQU_08040 or tco:Theco_1499 or cdc:CD196_2377 or cck:Ccar_23420 or panc:E2636_11675

43. Phosphoribosylaminoimidazole-Succinocarboxamide Synthetase (rxn37546_c), EC 6.3.2.6
   5'-Phosphoribosyl-4-carboxy-5-aminoimidazole + ATP + L-Aspartate → SAICAR + ADP + Phosphate + 2 H+  (cytosol)
   Genes: cdf:CD630_04890 or cdf:CD630_02190

44. Adp-Ribose Pyrophosphatase (rxn28560_c), EC 3.6.1.-, 3.6.1.13, 3.6.1.21
   ADPribose + H2O → AMP + 2 H+ + ribose-5-phosphate  (cytosol)
   Genes: cdf:CD630_17650 or phy:AJ81_03485 or mla:Mlab_0185 or cdf:CD630_12200 or erwi:GN242_01520

45. P1,P4-Bis(5'-nucleosyl)-tetraphosphate nucleotidohydrolase (rxn02020_c), EC 3.6.1.17
   XppppX + H2O → XTP + H+ + XMP  (cytosol)
   Genes: tth:TT_C1859

46. XTP pyrophosphohydrolase (rxn01962_c), EC 3.6.1.-, 3.6.1.19, 3.6.1.66
   XTP + H2O → PPi + 2 H+ + XMP  (cytosol)
   Genes: fat:DVK85_12320 or ntr:B0W44_04475 or cst:CLOST_0588

47. Bis(5'-Nucleosyl)-Tetraphosphatase (Asymmetrical) (rxn32324_c), EC 3.6.1.17
   GppppG + H2O → GTP + H+ + GMP  (cytosol)
   Genes: tth:TT_C1859

48. Bis(5'-Adenosyl)-Triphosphatase (rxn35437_c), EC 3.6.1.29
   ApppA + H2O → ADP + AMP + H+  (cytosol)
   Genes: kdi:Krodi_0287

49. 3.6.4.9-RXN (rxn38233_c), EC 3.6.1.15, 3.6.1.3, 3.6.1.5
   H2O + ATP → ADP + Phosphate + H+  (cytosol)
   Genes: dvl:Dvul_0060 or aaxa:NCTC10138_00241 or saf:SULAZ_1426 or pmai:CF386_07830 or cdc:CD196_1979 or arf:AR1Y2_1817 or cia:BEN51_12455 or csb:CLSA_c42790

50. Sulfate Adenylyltransferase (rxn33490_c), EC 2.7.7.4
   PPi + APS → ATP + Sulfate  (cytosol)
   Genes: ebi:EbC_35320 or age:AA314_06455 or siw:GH266_22410 or cace:CACET_c13400 or azz:DEW08_13305 or dvn:HQ394_03370

51. 1-(5'-Phosphoribosyl)-5-Amino-4-Imidazolecarboxamide:Pyrophosphate Phosphoribosyltransferase (rxn03039_c), EC 2.4.2.7
   5-Amino-4-imidazolecarboxyamide + PRPP → AICAR + PPi + H+  (cytosol)
   Genes: syf:Synpcc7942_2454 or cdf:CD630_27450

52. Allantoate deiminase (rxn33359_c), EC 3.5.3.9
   Allantoate + H2O + 2 H+ ⇌ Ureidoglycine + CO2 + NH3  (cytosol)
   Genes: cdc:CD196_1897

53. 5-carboxyamino-1-(5-phospho-D-ribosyl)imidazole carboxymutase (rxn05115_c), EC 5.4.99.18
   5'-Phosphoribosyl-4-carboxy-5-aminoimidazole → 5-phosphoribosyl-5-carboxyaminoimidazole + H+  (cytosol)
   Genes: cdf:CD630_02180 or apr:Apre_1105

54. 2',3'-Cyclic GMP 3'-nucleotidohydrolase (rxn19339_c), EC 3.1.4.16
   2',3'-Cyclic GMP + H2O ⇌ Gp + H+  (cytosol)
   Genes: psor:RSJ16_04585 or cck:Ccar_23420 or psor:RSJ16_04590

55. 3'-nucleotidase (GMP) (rxn17765_c), EC 3.1.3.6
   H2O + Gp → Phosphate + Guanosine  (cytosol)
   Genes: psor:RSJ16_04585 or cck:Ccar_23420 or psor:RSJ16_04590

56. 2',3'-Cyclic AMP 3'-nucleotidohydrolase (rxn19338_c), EC 3.1.4.16
   2',3'-Cyclic AMP + H2O ⇌ 3'-AMP + H+  (cytosol)
   Genes: psor:RSJ16_04585 or cck:Ccar_23420 or psor:RSJ16_04590

57. 3'-Adenosine monophosphate phosphohydrolase (rxn17763_c), EC 3.1.3.6
   H2O + 3'-AMP → Phosphate + Adenosine  (cytosol)
   Genes: psor:RSJ16_04585 or cck:Ccar_23420 or psor:RSJ16_04590

58. Adenylylsulfate Kinase (rxn27688_c), EC 2.7.1.25
   ATP + APS ⇌ ADP + 3-phosphoadenylylsulfate + H+  (cytosol)
   Genes: age:AA314_06455 or siw:GH266_22410 or cace:CACET_c13400 or azz:DEW08_13305 or dvn:HQ394_03370

59. 2'-Deoxyinosine-5'-triphosphate pyrophosphohydrolase (rxn02518_c), EC 3.6.1.-, 3.6.1.19
   dITP + H2O → dIMP + PPi + 2 H+  (cytosol)
   Genes: fat:DVK85_12320 or ntr:B0W44_04475 or cst:CLOST_0588

60. GTP diphosphohydrolase (diphosphate-forming) (rxn33568_c), EC 3.6.1.19, 3.6.1.8
   H2O + GTP → PPi + 2 H+ + GMP  (cytosol)
   Genes: fat:DVK85_12320 or ntr:B0W44_04475 or cst:CLOST_0588

61. 2'-Deoxyguanosine 5'-triphosphate diphosphohydrolase (rxn32974_c), EC 3.6.1.-, 3.6.1.19
   H2O + dGTP → PPi + 2 H+ + dGMP  (cytosol)
   Genes: fat:DVK85_12320 or ntr:B0W44_04475 or cst:CLOST_0588

62. 2'-Deoxyguanosine 5'-monophosphate phosphohydrolase (rxn32378_c), EC 3.1.3.5
   dGMP + H2O → Deoxyguanosine + Phosphate  (cytosol)
   Genes: caqu:CAQU_08040 or tco:Theco_1499 or cdc:CD196_2377 or cck:Ccar_23420 or panc:E2636_11675

63. Dgmp Phosphotransferase (rxn32939_c), EC 2.7.4.12, 2.7.4.8
   ATP + H+ + dGMP ⇌ ADP + dGDP  (cytosol)
   Genes: cdf:CD630_25880

64. Inosine 5'-triphosphate pyrophosphohydrolase (rxn32148_c), EC 3.6.1.-, 3.6.1.19, 3.6.1.8
   H2O + ITP → PPi + 2 H+ + IMP  (cytosol)
   Genes: fat:DVK85_12320 or ntr:B0W44_04475 or cst:CLOST_0588

65. Glutamine Ribosylpyrophosphate 5-Phosphate Amidotransferase (rxn28100_c), EC 2.4.2.14
   H2O + L-Glutamine + PRPP → PPi + L-Glutamate + H+ + 5-Phosphoribosylamine  (cytosol)
   Genes: cdf:CD630_02200

66. Phosphoribosylglycinamide Synthetase (rxn27916_c), EC 6.3.4.13
   5-Phosphoribosylamine + ATP + Glycine → GAR + ADP + Phosphate + H+  (cytosol)
   Genes: cdc:CD196_0234

67. APS:ATP adenylyltransferase (rxn35431_c), EC 2.7.7.53
   ATP + APS → Sulfate + H+ + AppppA  (cytosol)
   Genes: mets:DK389_12320

68. P1,P4-Bis(5'-Adenosyl)-Tetraphosphate Adenylohydrolase (rxn00133_c), EC 3.6.1.17, 3.6.1.61
   AppppA + H2O ⇌ ATP + AMP + H+  (cytosol)
   Genes: tth:TT_C1859 or dmr:Deima_2556

69. ADP:ATP adenylyltransferase (rxn35428_c), EC 2.7.7.53
   ATP + ADP → Phosphate + H+ + AppppA  (cytosol)
   Genes: mets:DK389_12320

70. Atp:Damp Phosphotransferase (rxn32473_c), EC 2.7.4.11, 2.7.4.3
   ATP + H+ + dAMP ⇌ ADP + dADP  (cytosol)
   Genes: cdc:CD196_0100

71. dATP:pyruvate 2-O-phosphotransferase (rxn35439_c), EC 2.7.1.40
   Phosphoenolpyruvate + H+ + dADP ⇌ Pyruvate + dATP  (cytosol)
   Genes: cdc:CD196_3170

72. Adenylokinase (rxn27685_c), EC 2.7.4.3
   ATP + AMP + H+ ⇌ 2 ADP  (cytosol)
   Genes: cdc:CD196_0100

Genes: mta:Moth_1999, bsu:BSU32510, ssm:Spirs_2729, rob:CK5_30690, sgp:SpiGrapes_1153, cdc:CD196_3468, cdf:CD630_27440, lai:LAC30SC_07970, aqt:FN924_06445, cdf:CD630_03450, esg:EsVE80_15250, cdf:CD630_23300, cdf:CD630_26910, cdc:CD196_3045, syf:Synpcc7942_2454, cdf:CD630_27450, caqu:CAQU_08040, tco:Theco_1499, cdc:CD196_2377, cck:Ccar_23420, panc:E2636_11675, kgy:EHF36_08190, tid:Thein_0147, cdf:CD630_34910, cdf:CD630_04890, cdf:CD630_02190, cdc:CD196_0790, lld:P620_08300, cdc:CD196_0233, bpro:PMF13cell1_05378, clt:CM240_2724, erm:EYR00_11420, cdc:CD196_0231, cdf:CD630_17650, phy:AJ81_03485, mla:Mlab_0185, cdf:CD630_12200, erwi:GN242_01520, cdc:CD196_0211, tth:TT_C1859, dmr:Deima_2556, kdi:Krodi_0287, cdf:CD630_16600, cdc:CD196_1084, ols:Olsu_1422, cdc:CD196_3170, dvl:Dvul_0060, aaxa:NCTC10138_00241, saf:SULAZ_1426, pmai:CF386_07830, cdc:CD196_1979, arf:AR1Y2_1817, cia:BEN51_12455, csb:CLSA_c42790, cdf:CD630_23350, mfs:MFS40622_0148, nir:NSED_00660, mru:mru_1208, mka:MK1600, cdc:CD196_1197, ebi:EbC_35320, age:AA314_06455, siw:GH266_22410, cace:CACET_c13400, azz:DEW08_13305, dvn:HQ394_03370, cdc:CD196_1740, cdc:CD196_1605, cdc:CD196_1897, cdc:CD196_0234, cdf:CD630_02180, apr:Apre_1105, cdc:CD196_0235, hco:LOKO_01542, psor:RSJ16_04585, psor:RSJ16_04590, cdc:CD196_1585, cdf:CD630_02220, cdf:CD630_25880, fat:DVK85_12320, ntr:B0W44_04475, cst:CLOST_0588, cdc:CD196_1666, cdf:CD630_02200, mets:DK389_12320, cdc:CD196_0100